Path2Models BMID000000140439: Arachidonic acid metabolism
Organism: Weeksella virosa (strain ATCC 43766 / DSM 16922 / JCM 21250 / NBRC 16016 / NCTC 11634 / CL345/78)
2 reactions and 1 gene.
The model assigns no subsystems; reactions are grouped by the KEGG pathway of their KEGG reaction, so a group may be only a fragment of its pathway. Arrows are two-way because the pipeline did not curate directions.

- 15(S)-HPETE(1-) + 2 glutathione ⇌ glutathione disulfide(2-) + H2O + 15(S)-HETE(1-) in the intracellular. Glutathione: 15-HPETE oxidoreductase (EC 1.11.1.9), encoded by Weevi_0439.
- 2 glutathione + 5(S)-HPTE ⇌ glutathione disulfide(2-) + H2O + 5-hydroxy-6E,8Z,11Z,14Z-icosatetraenoate in the intracellular. Glutathione: 5-HPETE oxidoreductase (EC 1.11.1.9), encoded by Weevi_0439.